P1_D11 (Mvgnu/glyclact): Other Amino Acid Metabolism
Organism: an organism or community that the file does not name
4 reactions and 7 genes.
The model file names no subsystems; reactions are grouped by the subsystem or pathway that their identifiers have in BiGG, VMH, KEGG or MetaCyc, so a group may be only a fragment of its pathway.

- Acetamide + H2O -> Acetate + Ammonium in the cytosol. Amidase (EC 3.5.1.4), encoded by IFHBDIEI_01222 or IFHBDIEI_01481 or IFHBDIEI_03200.
- Choline + Nicotinamide adenine dinucleotide -> Betaine aldehyde + H+ + Nicotinamide adenine dinucleotide - reduced in the cytosol. Choline dehydrogenase (EC 1.1.1.1), encoded by IFHBDIEI_00010 or IFHBDIEI_00895.
- D-Alanine + H2O + O2 -> Hydrogen peroxide + Ammonium + Pyruvate in the cytosol. D amino acid oxidase (EC 1.4.3.19, 1.4.3.3), encoded by IFHBDIEI_02136.
- L-Alanine + Reduced glutathione -> Cys Gly + 5 L Glutamyl L alanine in the cytosol. G glutamyltransferase (EC 2.3.2.2), encoded by IFHBDIEI_03247.